Glycerophospholipid metabolism - Campylobacter jejuni 4031
KEGG pathway cjx00564
Organism: Campylobacter jejuni 4031 (Prokaryotes > Bacteria > Campylobacterota > Campylobacter)
Genes are placed on KEGG's reference pathway by orthology. The organism may not use every step.
Only part of this genome's gene assignments is listed here.
Class: Metabolism > Lipid metabolism

[Phosphatidylethanolamine (PE) biosynthesis, PA => PS => PE (module M00093, complete in this genome)]
Step 1: Phosphatidate => CDP-diacylglycerol. CTP + Phosphatidate <=> Diphosphate + CDP-diacylglycerol (R01799, EC 2.7.7.41). Catalysed by phosphatidate cytidylyltransferase: BN867_13310.
Step 2: CDP-diacylglycerol => Phosphatidylserine. CDP-diacylglycerol + L-Serine <=> CMP + Phosphatidylserine (R01800, EC 2.7.8.8). Catalysed by CDP-diacylglycerol---serine O-phosphatidyltransferase: BN867_11060.
Step 3: Phosphatidylserine => Phosphatidylethanolamine. Phosphatidylserine <=> Phosphatidylethanolamine + CO2 (R02055, EC 4.1.1.65). Catalysed by phosphatidylserine decarboxylase: BN867_08430, BN867_11070.

[Further reactions]
  1,2-Diacyl-sn-glycerol => Phosphatidate. ATP + 1,2-Diacyl-sn-glycerol <=> ADP + Phosphatidate (R02240, EC 2.7.1.107). Catalysed by diacylglycerol kinase (ATP): BN867_02320.
  Phosphatidylcholine => 1-Acyl-sn-glycero-3-phosphocholine. Phosphatidylcholine + H2O <=> 1-Acyl-sn-glycero-3-phosphocholine + Fatty acid (R01315, EC 3.1.1.4). Catalysed by phospholipase A1/A2: Phospholipase (BN867_13350).
  Phosphatidylcholine => 2-Acyl-sn-glycero-3-phosphocholine. Phosphatidylcholine + H2O <=> 2-Acyl-sn-glycero-3-phosphocholine + Fatty acid (R01316, EC 3.1.1.32). Catalysed by phospholipase A1/A2: Phospholipase.
  sn-Glycerol 3-phosphate <=> Glycerone phosphate. sn-Glycerol 3-phosphate + NAD+ <=> Glycerone phosphate + NADH + H+ (R00842, EC 1.1.1.94). Catalysed by glycerol-3-phosphate dehydrogenase (NAD(P)+): BN867_11910.
  1-Acyl-sn-glycerol 3-phosphate => Phosphatidate. Phosphatidate + CoA <=> 1-Acyl-sn-glycerol 3-phosphate + Acyl-CoA (R02241, EC 2.3.1.51). Catalysed by 1-acyl-sn-glycerol-3-phosphate acyltransferase: BN867_05290.
  sn-Glycerol 3-phosphate <=> Glycerone phosphate. sn-Glycerol 3-phosphate + NADP+ <=> Glycerone phosphate + NADPH + H+ (R00844, EC 1.1.1.94). Catalysed by glycerol-3-phosphate dehydrogenase (NAD(P)+): BN867_11910.
  sn-Glycerol 3-phosphate => 1-Acyl-sn-glycerol 3-phosphate. Acyl phosphate + sn-Glycerol 3-phosphate <=> 1-Acyl-sn-glycerol 3-phosphate + Orthophosphate (R12241, EC 2.3.1.275). Catalysed by acyl phosphate:glycerol-3-phosphate acyltransferase: BN867_03320.
  Phosphatidylserine => 2-Acyl-sn-glycero-3-phosphoserine. Phosphatidylserine + H2O <=> 2-Acyl-sn-glycero-3-phosphoserine + Fatty acid (R04034, EC 3.1.1.32). Catalysed by phospholipase A1/A2: Phospholipase.
  Phosphatidylethanolamine => 1-Acyl-sn-glycero-3-phosphoethanolamine. Phosphatidylethanolamine + H2O <=> 1-Acyl-sn-glycero-3-phosphoethanolamine + Fatty acid (R02053, EC 3.1.1.4). Catalysed by phospholipase A1/A2: Phospholipase.
  Phosphatidylethanolamine => 2-Acyl-sn-glycero-3-phosphoethanolamine. Phosphatidylethanolamine + H2O <=> 2-Acyl-sn-glycero-3-phosphoethanolamine + Fatty acid (R02054, EC 3.1.1.32). Catalysed by phospholipase A1/A2: Phospholipase.
  2-Acyl-sn-glycero-3-phosphoethanolamine => Phosphatidylethanolamine. Acyl-[acyl-carrier protein] + 2-Acyl-sn-glycero-3-phosphoethanolamine <=> Acyl-carrier protein + Phosphatidylethanolamine (R04864, EC 2.3.1.40). Catalysed by acyl-[acyl-carrier-protein]-phospholipid O-acyltransferase / long-chain-fatty-acid--[acyl-carrier-protein] ligase: BN867_09310.
  CDP-diacylglycerol => Phosphatidylglycerophosphate. CDP-diacylglycerol + sn-Glycerol 3-phosphate <=> CMP + Phosphatidylglycerophosphate (R01801, EC 2.7.8.5). Catalysed by CDP-diacylglycerol---glycerol-3-phosphate 3-phosphatidyltransferase: BN867_10590.
  Phosphatidylglycerophosphate => Phosphatidylglycerol. Phosphatidylglycerophosphate + H2O <=> Phosphatidylglycerol + Orthophosphate (R02029, EC 3.1.3.27). Catalysed by phosphatidylglycerophosphatase A: BN867_15790.

[Modules complete in this genome]
  Phosphatidylethanolamine (PE) biosynthesis, PA => PS => PE (M00093)
